Model Exported from COBRA Toolbox (hongzhonglu/yeast_GEM_multi_omics_analysis): Pantothenate and coa biosynthesis
Organism: Saccharomyces cerevisiae S288C
9 reactions and 10 genes.

- 2-dehydropantoate + H+ + NADPH => (R)-pantoate + NADP(+) in the cytoplasm. 2-dehydropantoate 2-reductase, encoded by PAN5.
- (R)-pantoate + ATP + beta-alanine => (R)-pantothenate + AMP + diphosphate + H+ in the cytoplasm. pantothenate synthase, encoded by PAN6.
- (R)-pantothenate + ATP => (R)-4'-phosphopantothenic acid + ADP + H+ in the cytoplasm. pantothenate kinase, encoded by CAB1.
- (R)-4'-phosphopantothenic acid + CTP + L-cysteine => CMP + diphosphate + H+ + N-[(R)-4-phosphonopantothenoyl]-L-cysteine in the cytoplasm. phosphopantothenate-cysteine ligase, encoded by CAB2.
- H+ + N-[(R)-4-phosphonopantothenoyl]-L-cysteine => carbon dioxide + pantetheine 4'-phosphate in the cytoplasm. phosphopantothenoylcysteine decarboxylase, encoded by CAB3 and SIS2 and VHS3.
- ATP + H+ + pantetheine 4'-phosphate => 3'-dephospho-CoA + diphosphate in the cytoplasm. pantetheine-phosphate adenylyltransferase, encoded by CAB4.
- 3'-dephospho-CoA + ATP => ADP + coenzyme A + H+ in the cytoplasm. dephospho-CoA kinase, encoded by CAB5.
- 3-methyl-2-oxobutanoate + 5,10-methylenetetrahydrofolate + H2O => 2-dehydropantoate + THF in the cytoplasm. 3-methyl-2-oxobutanoate hydroxymethyltransferase, encoded by ECM31.
- ATP + H+ + pantetheine 4'-phosphate => 3'-dephospho-CoA + diphosphate in the cytoplasm. panthetheine-phosphate adenylyltransferase, no gene assigned.